1496.5994.PATRIC.KEGGprot.bhi (csbl/cdifficile_diet_interactions): Exchange and demand reactions
Organism: an organism or community that the file does not name
48 reactions.

Boundary reactions, extracellular, both ways: Riboflavin; HYXN; Na+; Sulfite; Co2+; Cl-; Sucrose; Ca2+; L-Methionine; K+; Nicotinamide; L-Arginine; L-Tryptophan; L-Lysine; Mg; Mn2+; L-Tyrosine; L-Glutamate; Pyridoxol; L-Valine; L-Histidine; Folate; L-Phenylalanine; Nitrate; L-Isoleucine; Cytosine; Nitrite; BIOT; Fe2+; L-Leucine; Trithionate; Phosphate; PAN; L-Proline; H+; Ubiquinol-8; D-glucose-6-phosphate; H2O; L-Alanine; L-Asparagine; L-Aspartate; L-Cysteine; L-Glutamine; Glycine; L-Serine; L-Threonine; D-Glucose.

Boundary reactions, cytosol, leaves the system: Biomass.